AOryzifermentans (Anna-cell/mimeco): PWY-8440
Organism: an organism or community that the file does not name
12 reactions and 2 genes.

reaction | equation | compartment | EC | gene rule | PMID
rxn01138_c0: Adenosine:phosphate alpha-D-ribosyltransferase | Phosphate + Adenosine ⇌ Adenine + Ribose 1-phosphate | cytosol | 2.4.2.1 | WP_063353770.1 | -
rxn01859_c0: Deoxyadenosine:orthophosphate ribosyltransferase | Phosphate + Deoxyadenosine ⇌ Adenine + deoxyribose-1-phosphate | cytosol | 2.4.2.1 | WP_063353770.1 | -
rxn01446_c0: Deoxyguanosine:orthophosphate ribosyltransferase | Phosphate + Deoxyguanosine ⇌ Guanine + deoxyribose-1-phosphate | cytosol | 2.4.2.1 | WP_063353770.1 | -
rxn01548_c0: guanosine:phosphate alpha-D-ribosyltransferase | Phosphate + Guanosine ⇌ Ribose 1-phosphate + Guanine | cytosol | 2.4.2.1 | WP_063353770.1 | -
rxn01358_c0: inosine:phosphate alpha-D-ribosyltransferase | Phosphate + Inosine ⇌ Ribose 1-phosphate + HYXN | cytosol | 2.4.2.1 | WP_063353770.1 | -
rxn01985_c0: Deoxyinosine:orthophosphate ribosyltransferase | Phosphate + Deoxyinosine ⇌ HYXN + deoxyribose-1-phosphate | cytosol | 2.4.2.1 | WP_063353770.1 | -
rxn01799_c0: deoxyuridine:orthophosphate 2-deoxy-D-ribosyltransferase | Phosphate + Deoxyuridine ⇌ Uracil + deoxyribose-1-phosphate | cytosol | 2.4.2.1 | WP_063353770.1 | -
rxn01684_c0: purine-nucleoside:phosphate ribosyltransferase | Phosphate + Nebularine ⇌ Ribose 1-phosphate + Purine | cytosol | 2.4.2.1 | WP_063353770.1 | -
rxn01620_c0: L-Fuculose-1-phosphate lactaldehyde-lyase | L-Fuculose1-phosphate ⇌ Glycerone-phosphate + L-Lactaldehyde | cytosol | 4.1.2.17 | WP_089179615.1 | -
rxn01646_c0: N-Ribosylnicotinamide:orthophosphate ribosyltransferase | Phosphate + N-Ribosylnicotinamide → H+ + Ribose 1-phosphate + Nicotinamide | cytosol | 2.4.2.1 | WP_063353770.1 | -
rxn01647_c0: Nicotinate D-ribonucleoside:orthophosphate ribosyltransferase | Phosphate + Nicotinate D-ribonucleoside → H+ + Ribose 1-phosphate + Niacin | cytosol | 2.4.2.1 | WP_063353770.1 | -
rxn01649_c0: Xanthosine:orthophosphate ribosyltransferase | Phosphate + Xanthosine → Ribose 1-phosphate + XAN | cytosol | 2.4.2.1 | WP_063353770.1 | -